Model Exported from COBRA Toolbox (emilpaulitz/PCM): Phenylalanine, tyrosine and tryptophan biosynthesis
Organism: an organism or community that the file does not name
41 reactions and 19 genes.

1. AGN dehydratase, EC 4.2.1.91
   H+, proton + Arogenate + 1.70005 prot_G00405 => H2O, water + CO2, carbon dioxide + Phenylalanine  (chloroplast)
   Genes: ATKyr_1_1G17080
   Rhea 12536, 12537; KEGG R00691; MetaNetX MNXR95958

2. chorismate pyruvate-lyase (amino-accepting; anthranilate-forming) (reversible), EC 4.1.3.27
   H2O, water + Pyruvate + H+, proton + Anthranilate + 12.147 prot_G01555 => Chorismate + Ammonia  (chloroplast)
   Genes: ATKyr_1_5G56670
   KEGG R00985; MetaNetX MNXR152986

3. chorismate pyruvate-lyase (amino-accepting; anthranilate-forming), EC 4.1.3.27
   Chorismate + Ammonia + 12.147 prot_G01555 => H2O, water + Pyruvate + H+, proton + Anthranilate  (chloroplast)
   Genes: ATKyr_1_5G56670
   KEGG R00985; MetaNetX MNXR152986

4. prephenate hydro-lyase (decarboxylating; phenylpyruvate-forming) (reversible), EC 4.2.1.91, 4.2.1.51
   H2O, water + Phenylpyruvate + CO2, carbon dioxide + 1.70005 prot_G00405 => H+, proton + Prephenate  (chloroplast)
   Genes: ATKyr_1_1G17080
   Rhea 21648, 21649; KEGG R01373; MetaNetX MNXR151441

5. AGN dehydratase, EC 4.2.1.91
   H+, proton + Arogenate + 1.75173 prot_G00559 => H2O, water + CO2, carbon dioxide + Phenylalanine  (chloroplast)
   Genes: ATKyr_1_2G28540
   Rhea 12536, 12537; KEGG R00691; MetaNetX MNXR95958

6. prephenate hydro-lyase (decarboxylating; phenylpyruvate-forming) (reversible), EC 4.2.1.91, 4.2.1.51
   H2O, water + Phenylpyruvate + CO2, carbon dioxide + 1.75173 prot_G00559 => H+, proton + Prephenate  (chloroplast)
   Genes: ATKyr_1_2G28540
   Rhea 21648, 21649; KEGG R01373; MetaNetX MNXR151441

7. AGN dehydratase, EC 4.2.1.91
   H+, proton + Arogenate + 1.6036 prot_G00703 => H2O, water + CO2, carbon dioxide + Phenylalanine  (chloroplast)
   Genes: ATKyr_1_3G16940
   Rhea 12536, 12537; KEGG R00691; MetaNetX MNXR95958

8. prephenate hydro-lyase (decarboxylating; phenylpyruvate-forming) (reversible), EC 4.2.1.91, 4.2.1.51
   H2O, water + Phenylpyruvate + CO2, carbon dioxide + 1.6036 prot_G00703 => H+, proton + Prephenate  (chloroplast)
   Genes: ATKyr_1_3G16940
   Rhea 21648, 21649; KEGG R01373; MetaNetX MNXR151441

9. AGN dehydratase, EC 4.2.1.91
   H+, proton + Arogenate + 1.74148 prot_G01452 => H2O, water + CO2, carbon dioxide + Phenylalanine  (chloroplast)
   Genes: ATKyr_1_5G29430
   Rhea 12536, 12537; KEGG R00691; MetaNetX MNXR95958

10. prephenate hydro-lyase (decarboxylating; phenylpyruvate-forming) (reversible), EC 4.2.1.91, 4.2.1.51
   H2O, water + Phenylpyruvate + CO2, carbon dioxide + 1.74148 prot_G01452 => H+, proton + Prephenate  (chloroplast)
   Genes: ATKyr_1_5G29430
   Rhea 21648, 21649; KEGG R01373; MetaNetX MNXR151441

11. prephenate hydro-lyase (decarboxylating; phenylpyruvate-forming), EC 4.2.1.91, 4.2.1.51
   H+, proton + Prephenate + 64.8142 prot_G00405 => H2O, water + Phenylpyruvate + CO2, carbon dioxide  (chloroplast)
   Genes: ATKyr_1_1G17080
   Rhea 21648, 21649; KEGG R01373; MetaNetX MNXR151441

12. L-Phenylalanine:2-oxoglutarate aminotransferase (reversible), EC 2.6.1.1, 2.6.1.9
   Glutamate + Phenylpyruvate + 0.0205236 prot_G00494 => alpha-Ketoglutarate, 2-Oxoglutarate + Phenylalanine  (chloroplast)
   Genes: ATKyr_1_2G23420
   Rhea 25152, 25153; KEGG R00694; MetaNetX MNXR126234

13. L-Phenylalanine:2-oxoglutarate aminotransferase, EC 2.6.1.1, 2.6.1.9
   alpha-Ketoglutarate, 2-Oxoglutarate + Phenylalanine + 0.0205236 prot_G00494 => Glutamate + Phenylpyruvate  (chloroplast)
   Genes: ATKyr_1_2G23420
   Rhea 25152, 25153; KEGG R00694; MetaNetX MNXR126234

14. L-Phenylalanine:2-oxoglutarate aminotransferase (reversible), EC 2.6.1.1, 2.6.1.9
   Glutamate + Phenylpyruvate + 0.0206248 prot_G01127 => alpha-Ketoglutarate, 2-Oxoglutarate + Phenylalanine  (chloroplast)
   Genes: ATKyr_1_4G39250
   Rhea 25152, 25153; KEGG R00694; MetaNetX MNXR126234

15. L-Phenylalanine:2-oxoglutarate aminotransferase, EC 2.6.1.1, 2.6.1.9
   alpha-Ketoglutarate, 2-Oxoglutarate + Phenylalanine + 0.0206248 prot_G01127 => Glutamate + Phenylpyruvate  (chloroplast)
   Genes: ATKyr_1_4G39250
   Rhea 25152, 25153; KEGG R00694; MetaNetX MNXR126234

16. L-arogenate:2-oxoglutarate aminotransferase (reversible), EC 2.6.1.79
   Glutamate + Prephenate + 0.196343 prot_G00494 => alpha-Ketoglutarate, 2-Oxoglutarate + Arogenate  (chloroplast)
   Genes: ATKyr_1_2G23420
   Rhea 22880, 22881; KEGG R07276; MetaNetX MNXR149850

17. L-arogenate:2-oxoglutarate aminotransferase, EC 2.6.1.79
   alpha-Ketoglutarate, 2-Oxoglutarate + Arogenate + 0.0589028 prot_G00494 => Glutamate + Prephenate  (chloroplast)
   Genes: ATKyr_1_2G23420
   Rhea 22880, 22881; KEGG R07276; MetaNetX MNXR149850

18. prephenate hydro-lyase (decarboxylating; phenylpyruvate-forming), EC 4.2.1.91, 4.2.1.51
   H+, proton + Prephenate + 66.7847 prot_G00559 => H2O, water + Phenylpyruvate + CO2, carbon dioxide  (chloroplast)
   Genes: ATKyr_1_2G28540
   Rhea 21648, 21649; KEGG R01373; MetaNetX MNXR151441

19. prephenate hydro-lyase (decarboxylating; phenylpyruvate-forming), EC 4.2.1.91, 4.2.1.51
   H+, proton + Prephenate + 61.1372 prot_G00703 => H2O, water + Phenylpyruvate + CO2, carbon dioxide  (chloroplast)
   Genes: ATKyr_1_3G16940
   Rhea 21648, 21649; KEGG R01373; MetaNetX MNXR151441

20. prephenate hydro-lyase (decarboxylating; phenylpyruvate-forming), EC 4.2.1.91, 4.2.1.51
   H+, proton + Prephenate + 66.3941 prot_G01452 => H2O, water + Phenylpyruvate + CO2, carbon dioxide  (chloroplast)
   Genes: ATKyr_1_5G29430
   Rhea 21648, 21649; KEGG R01373; MetaNetX MNXR151441

21. Chorismate pyruvatemutase (reversible), EC 5.4.99.5
   Prephenate + 9.50889e-05 prot_G00680 => Chorismate  (chloroplast)
   Genes: ATKyr_1_3G38160
   Rhea 13897, 13898; KEGG R01715; MetaNetX MNXR153200

22. Chorismate pyruvate-lyase (amino-accepting), EC 4.1.3.27
   Glutamine + Chorismate + 28.0431 prot_G00589 + 26.2926 prot_G00938 + 12.147 prot_G01555 => Pyruvate + Glutamate + H+, proton + Anthranilate  (chloroplast)
   Genes: ATKyr_1_2G30290 and ATKyr_1_3G51030 and ATKyr_1_5G56670
   Rhea 21732, 21733; KEGG R00986; MetaNetX MNXR95843
   Note: GPR curated from Uniprot stating that this enzyme is aheterotetramer, and a phylogenetic tree from an MSA of allgenes from KEGG associated to this reaction to find out whichof the genes not manually curated in Uniprot is an isoform ofwhich manually curated subunit.

23. prephenate:NADP+ oxidoreductase(decarboxylating), EC 1.3.1.13
   NADP+ + H+, proton + Prephenate + 0.446876 prot_standard => NADPH + 3-(4-Hydroxyphenyl)pyruvate + CO2, carbon dioxide  (chloroplast)
   Rhea 21640, 21641; KEGG R01730; MetaNetX MNXR146106
   Note: Imported from aragem model, gpr from Uniprot

24. (1S,2R)-1-C-(indol-3-yl)glycerol 3-phosphate D-glyceraldehyde-3-phosphate-lyase (reversible), EC 4.2.1.20, 4.1.2.8
   2 H+, proton + Glyceraldehyde 3-phosphate + Indole + 1095.28 prot_G00663 + 1706.79 prot_G00989 => Indoleglycerol phosphate  (chloroplast)
   Genes: ATKyr_1_3G49810 and ATKyr_1_4G34360
   Rhea 14081, 14082; KEGG R02340; MetaNetX MNXR151536

25. (1S,2R)-1-C-(indol-3-yl)glycerol 3-phosphate D-glyceraldehyde-3-phosphate-lyase, EC 4.2.1.20, 4.1.2.8
   Indoleglycerol phosphate + 494.642 prot_G00663 + 770.806 prot_G00989 => 2 H+, proton + Glyceraldehyde 3-phosphate + Indole  (chloroplast)
   Genes: ATKyr_1_3G49810 and ATKyr_1_4G34360
   Rhea 14081, 14082; KEGG R02340; MetaNetX MNXR151536

26. (1S,2R)-1-C-(indol-3-yl)glycerol 3-phosphate D-glyceraldehyde-3-phosphate-lyase (reversible), EC 4.2.1.20, 4.1.2.8
   2 H+, proton + Glyceraldehyde 3-phosphate + Indole + 1095.28 prot_G00663 + 1683.57 prot_G01372 => Indoleglycerol phosphate  (chloroplast)
   Genes: ATKyr_1_3G49810 and ATKyr_1_5G53640
   Rhea 14081, 14082; KEGG R02340; MetaNetX MNXR151536

27. (1S,2R)-1-C-(indol-3-yl)glycerol 3-phosphate D-glyceraldehyde-3-phosphate-lyase, EC 4.2.1.20, 4.1.2.8
   Indoleglycerol phosphate + 494.642 prot_G00663 + 760.323 prot_G01372 => 2 H+, proton + Glyceraldehyde 3-phosphate + Indole  (chloroplast)
   Genes: ATKyr_1_3G49810 and ATKyr_1_5G53640
   Rhea 14081, 14082; KEGG R02340; MetaNetX MNXR151536

28. N-(5-Phospho-beta-D-ribosyl)anthranilate ketol-isomerase, EC 5.3.1.24
   3 H+, proton + N-(5-Phospho-D-ribosyl)anthranilate + 0.0663312 prot_G00234 => 1-(2-Carboxyphenylamino)-1-deoxy-D-ribulose 5-phosphate  (chloroplast)
   Genes: ATKyr_1_1G36220
   Rhea 21540, 21541; KEGG R03509; MetaNetX MNXR103156

29. 1-(2-Carboxyphenylamino)-1-deoxy-D-ribulose-5-phosphate carboxy-lyase(cyclizing), EC 4.1.1.48
   1-(2-Carboxyphenylamino)-1-deoxy-D-ribulose 5-phosphate + 0.446876 prot_standard => H2O, water + Indoleglycerol phosphate + CO2, carbon dioxide  (chloroplast)
   Rhea 23476, 23477; KEGG R03508; MetaNetX MNXR145290

30. L-serine hydro-lyase [adding 1-C-(indol-3-yl)glycerol 3-phosphate; L-tryptophan and glyceraldehyde-3-phosphate-forming], EC 4.2.1.20
   Indoleglycerol phosphate + Serine + 127.782 prot_G00663 + 199.125 prot_G00989 => H2O, water + L-Tryptophan + 2 H+, proton + Glyceraldehyde 3-phosphate  (chloroplast)
   Genes: ATKyr_1_3G49810 and ATKyr_1_4G34360
   Rhea 10532, 10533; KEGG R02722; MetaNetX MNXR146414

31. N-(5-Phospho-beta-D-ribosyl)anthranilate ketol-isomerase, EC 5.3.1.24
   3 H+, proton + N-(5-Phospho-D-ribosyl)anthranilate + 0.0540662 prot_G01264 => 1-(2-Carboxyphenylamino)-1-deoxy-D-ribulose 5-phosphate  (chloroplast)
   Genes: ATKyr_1_5G14320
   Rhea 21540, 21541; KEGG R03509; MetaNetX MNXR103156

32. L-serine hydro-lyase [adding 1-C-(indol-3-yl)glycerol 3-phosphate; L-tryptophan and glyceraldehyde-3-phosphate-forming], EC 4.2.1.20
   Indoleglycerol phosphate + Serine + 127.782 prot_G00663 + 196.417 prot_G01372 => H2O, water + L-Tryptophan + 2 H+, proton + Glyceraldehyde 3-phosphate  (chloroplast)
   Genes: ATKyr_1_3G49810 and ATKyr_1_5G53640
   Rhea 10532, 10533; KEGG R02722; MetaNetX MNXR146414

33. L-serine hydro-lyase (adding indole; L-tryptophan-forming), EC 4.2.1.20
   Indole + Serine + 1095.28 prot_G00663 + 1706.79 prot_G00989 => H2O, water + L-Tryptophan  (chloroplast)
   Genes: ATKyr_1_3G49810 and ATKyr_1_4G34360
   Rhea 26434, 26435; KEGG R00674; MetaNetX MNXR146597

34. L-serine hydro-lyase (adding indole; L-tryptophan-forming), EC 4.2.1.20
   Indole + Serine + 1095.28 prot_G00663 + 1683.57 prot_G01372 => H2O, water + L-Tryptophan  (chloroplast)
   Genes: ATKyr_1_3G49810 and ATKyr_1_5G53640
   Rhea 26434, 26435; KEGG R00674; MetaNetX MNXR146597

35. N-(5-Phospho-D-ribosyl)anthranilate:pyrophosphate phosphoribosyl-transferase (reversible), EC 2.4.2.18
   Anthranilate + 5-Phosphoribosyl 1-pyrophosphate + 2.43005 prot_G01308 => Diphosphate, Pyrophosphate + N-(5-Phospho-D-ribosyl)anthranilate  (chloroplast)
   Genes: ATKyr_1_5G25640
   Rhea 11768, 11769; KEGG R01073; MetaNetX MNXR190678

36. N-(5-Phospho-D-ribosyl)anthranilate:pyrophosphate phosphoribosyl-transferase, EC 2.4.2.18
   Diphosphate, Pyrophosphate + N-(5-Phospho-D-ribosyl)anthranilate + 2.43005 prot_G01308 => Anthranilate + 5-Phosphoribosyl 1-pyrophosphate  (chloroplast)
   Genes: ATKyr_1_5G25640
   Rhea 11768, 11769; KEGG R01073; MetaNetX MNXR190678

37. Chorismate pyruvate-lyase (amino-accepting), EC 4.1.3.27
   Glutamine + Chorismate + 28.0431 prot_G00589 + 12.147 prot_G01555 + 31.7586 prot_P32068 => Pyruvate + Glutamate + H+, proton + Anthranilate  (chloroplast)
   Genes: ATKyr_1_2G30290 and ATKyr_1_5G56670 and At5g05730
   Rhea 21732, 21733; KEGG R00986; MetaNetX MNXR95843
   Note: GPR curated from Uniprot stating that this enzyme is aheterotetramer, and a phylogenetic tree from an MSA of allgenes from KEGG associated to this reaction to find out whichof the genes not manually curated in Uniprot is an isoform ofwhich manually curated subunit.

38. Chorismate pyruvatemutase, EC 5.4.99.5
   Chorismate + 2.44581e-05 prot_G00680 => Prephenate  (chloroplast)
   Genes: ATKyr_1_3G38160
   Rhea 13897, 13898; KEGG R01715; MetaNetX MNXR153200

39. L-arogenate:2-oxoglutarate aminotransferase (reversible), EC 2.6.1.57, 2.6.1.78
   Aspartate + Prephenate + 0.217949 prot_Q9SIE1 => Oxaloacetate + Arogenate  (chloroplast)
   Genes: At2g22250
   Rhea 20445, 20446; KEGG R01731; MetaNetX MNXR147400
   Note: Imported from aragem model, gpr from Uniprot

40. L-arogenate:2-oxoglutarate aminotransferase, EC 2.6.1.57, 2.6.1.78
   Oxaloacetate + Arogenate + 0.0283333 prot_Q9SIE1 => Aspartate + Prephenate  (chloroplast)
   Genes: At2g22250
   Rhea 20445, 20446; KEGG R01731; MetaNetX MNXR147400
   Note: Imported from aragem model, gpr from Uniprot

41. L-arogenate:NADP+ oxidoreductase, EC 1.3.1.78
   NADP+ + Arogenate + 0.111778 prot_G00173 => NADPH + L-Tyrosine + CO2, carbon dioxide  (chloroplast)
   Genes: ATKyr_1_1G24520
   Rhea 15417, 15418; KEGG R00733; MetaNetX MNXR106659

Genes: ATKyr_1_1G17080, ATKyr_1_2G28540, ATKyr_1_3G16940, ATKyr_1_5G29430, ATKyr_1_3G49810, ATKyr_1_4G34360, ATKyr_1_5G53640, ATKyr_1_2G23420, ATKyr_1_4G39250, ATKyr_1_1G24520, ATKyr_1_5G56670, ATKyr_1_2G30290, ATKyr_1_3G51030, At5g05730, ATKyr_1_5G25640, ATKyr_1_3G38160, At2g22250, ATKyr_1_1G36220, ATKyr_1_5G14320